Organism: Bos taurus
Category: Metabolite Pathway / Metabolic
Propagated by homology from SMP0032051

Summary
A triglyceride (TG, triacylglycerol, TAG, or triacylglyceride) is an ester derived from glycerol and three fatty acids. Triglycerides are the main constituents of body fat in humans and other animals, as well as vegetable fat. They are also present in the blood to enable the bidirectional transference of adipose fat and blood glucose from the liver, and are a major component of human skin oils. (Wikipedia) De novo biosynthesis of triglycerides is also known as the phosphatidic acid pathway, and it is mainly associated with the liver and adipose tissue. All membrane-localized enzymes are coloured dark green in the image. First, dihydroxyacetone phosphate (or glycerone phosphate) from glycolysis is used by the cytosolic enzyme glycerol-3-phosphate dehydrogenase [NAD(+)] to synthesize sn-glycerol 3-phosphate. Second, the mitochondrial outer membrane enzyme glycerol-3-phosphate acyltransferase esterifies an acyl-group to the sn-1 position of sn-glycerol 3-phosphate to form 1-acyl-sn-glycerol 3-phosphate (lysophosphatidic acid or LPA). The next three steps are localized to the endoplasmic reticulum membrane. The enzyme 1-acyl-sn-glycerol-3-phosphate acyltransferase converts LPA into phosphatidic acid (1,2-diacyl-sn-glycerol 3-phosphate) by esterifying an acyl-group to the sn-2 position of the glycerol backbone. Next, magnesium-dependent phosphatidate phosphatase catalyzes the conversion of phosphatidic acid into diacylglycerol. Last, the enzyme diacylglycerol O-acyltransferase synthesizes triacylglycerol from diacylglycerol and a fatty acyl-CoA.

Proteins
Glycerol-3-phosphate dehydrogenase [NAD(+)], cytoplasmic (GPD1, Q5EA88)

Metabolites
Anteisoheptadecanoyl-CoA; Anteisopentacosanoyl-CoA; Coenzyme A; Decanoyl-CoA; DG(10:0/a-25:0/0:0); Dihydroxyacetone phosphate; Glycerol 3-phosphate; Hydrogen Ion; LysoPA(10:0/0:0); NAD; NADH; PA(10:0/a-25:0); Phosphate; TG(10:0/a-25:0/a-17:0); Water

Reactions among these elements
1. Dihydroxyacetone phosphate + NADH => Glycerol 3-phosphate + NAD; enzyme: Glycerol-3-phosphate dehydrogenase [NAD(+)], cytoplasmic (GPD1)
2. Decanoyl-CoA + Glycerol 3-phosphate => Coenzyme A + LysoPA(10:0/0:0); enzyme: Glycerol-3-phosphate acyltransferase (GNPAT), glycerol-3-phosphate acyltransferase
3. LysoPA(10:0/0:0) + Anteisopentacosanoyl-CoA => Coenzyme A + PA(10:0/a-25:0); enzyme: 1-Acyl-sn-glycerol-3-phosphate acyltransferase (AGPAT1)
4. PA(10:0/a-25:0) + Water => DG(10:0/a-25:0/0:0) + Phosphate; enzyme: Phosphatidate phosphatase
5. DG(10:0/a-25:0/0:0) + Anteisoheptadecanoyl-CoA => TG(10:0/a-25:0/a-17:0) + Coenzyme A; enzyme: Diacylglycerol O-acyltransferase

References
PMID 16305752, PMID 16276094, PMID 11860120, PMID 19393038, PMID 11827942, PMID 12077321

Pathway: De Novo Triacylglycerol Biosynthesis TG(10:0/a-25:0/a-17:0) (SMP0158820, PW160489)